SRR9206447.asm1 (Gibbons-Lab/2021_microbiome_course_data): Starch and sucrose metabolism
Organism: an organism or community that the file does not name
12 reactions and 9 genes.
The model file names no subsystems; reactions are grouped by the subsystem or pathway that their identifiers have in BiGG, VMH, KEGG or MetaCyc, so a group may be only a fragment of its pathway.

- Cellobiose + H2O ⇌ 2 D-Glucose in the cytosol. Beta-glucosidase (EC 3.2.1.21, 3.2.1.74), encoded by k141_109_115 or k141_86_170. KEGG R00306, R06104; MetaNetX MNXR96241.
- H2O + Maltose 6'-phosphate ⇌ D-Glucose 6-phosphate + D-Glucose in the cytosol. Maltose 6  phosphate glucosidase (EC 3.2.1.122), no gene assigned. Rhea 20421, 20422; KEGG R00838, R06115; MetaNetX MNXR101336.
- ATP + Cellobiose + H2O → ADP + D-Glucose 6-phosphate + D-Glucose + H+ in the cytosol. Beta-glucoside kinase, encoded by k141_29_7. MetaNetX MNXR96243.
- 4 ADPglucose → 4 ADP + Glycogen 4 units linear glucan + 4 H+ in the cytosol. Glycogen synthase  ADPGlc   4 units, no gene assigned.
- Glycogen 4 units linear glucan → Branching glycogen 4 units in the cytosol. 1 4 alpha glucan branching enzyme  glyg4n   bglyg4n, no gene assigned.
- Branching glycogen 4 units → Glycogen 4 units linear glucan in the cytosol. Glycogen debranching enzyme  bglyg4n   glyg4n, encoded by k141_87_9.
- Branching glycogen 4 units + H2O → Maltotetraose in the cytosol. Isoamylase, encoded by k141_87_9.
- ATP + Maltose ⇌ ADP + H+ + Alpha-maltose 1-phosphate in the cytosol. RXN-12960, encoded by k141_54_2.
- 2 Alpha-maltose 1-phosphate → Glycogen 4 units linear glucan + 2 Phosphate in the cytosol. Maltosyltransferase  4 units specific, no gene assigned.
- H2O + Maltose → 2 D-Glucose in the cytosol. Alpha glucosidase (EC 3.2.1.20), encoded by k141_109_131 or k141_78_5. KEGG R00028; MetaNetX MNXR101350.
- Maltose + Phosphate → H2O + Maltose 6'-phosphate in the cytosol. MNXR86162, encoded by k141_24_465.
- Beta D Glucose 1 phosphate → D-Glucose 6-phosphate in the cytosol. PGMT_2, encoded by k141_123_292.